Inorganic Ion Transport and Metabolism in an organism or community that the file does not name
Subsystem of B_dorei (behzadk/ParaGEM), a genome-scale metabolic model of an organism or community that the file does not name. It holds 21 reactions and 14 genes.
The model file names no subsystems; reactions are grouped by the subsystem or pathway that their identifiers have in BiGG, VMH, KEGG or MetaCyc, so a group may be only a fragment of its pathway.

1. Calcium / sodium antiporter (1:1)
   Calcium [cytosol] + Sodium [periplasm] <-> Sodium [cytosol] + Calcium [periplasm]
   Genes: EEB25442_1

2. Cadmium (+2) transport in via permease (no H+)
   Cadmium [periplasm] -> Cadmium [cytosol]

3. Chloride transport out via proton antiport (2:1) (periplasm)
   H+ [cytosol] + 2 Chloride [periplasm] -> 2 Chloride [cytosol] + H+ [periplasm]
   Genes: EEB23437_1 or EEB26832_1

4. Copper transport in via permease (no H+)
   Cu2+ [periplasm] -> Cu2+ [cytosol]

5. Iron (II) transport via ABC system (periplasm)
   ATP [cytosol] + H2O [cytosol] + Fe2+ [periplasm] -> ADP [cytosol] + Fe2+ [cytosol] + H+ [cytosol] + Phosphate [cytosol]
   Genes: EEB24834_1 or EEB25407_1 or EEB27443_1

6. Fe-enterobactin transport via ABC system (periplasm), EC 3.6.3.34
   ATP [cytosol] + H2O [cytosol] + Fe-enterobactin [periplasm] -> ADP [cytosol] + Fe-enterobactin [cytosol] + H+ [cytosol] + Phosphate [cytosol]

7. Fe-enterobactin reduction (Fe(III)-unloading)
   2 Fe-enterobactin + Reduced FMN -> 2 Enterochelin + 2 Fe2+ + FMN + 2 H+  (cytosol)

8. Enterochelin transport (secretion periplasm)
   Enterochelin [periplasm] + H+ [periplasm] -> H+ [cytosol] + Enterochelin [extracellular space]

9. Magnesium (Mg+2) ABC transporter (ubtake, periplasm), EC 3.6.3.2
   ATP [cytosol] + H2O [cytosol] + Magnesium [periplasm] -> ADP [cytosol] + H+ [cytosol] + Magnesium [cytosol] + Phosphate [cytosol]
   Genes: EEB24913_1

10. Nitrious oxide transport (diffusion)
   Nitrous oxide [periplasm] <-> Nitrous oxide [cytosol]
   Genes: none (spontaneous)

11. Sodium transport out via proton antiport (cytoplasm to periplasm)
   Sodium [cytosol] + H+ [periplasm] -> H+ [cytosol] + Sodium [periplasm]
   Genes: EEB24344_1 or EEB27156_1

12. Ammonia reversible transport (periplasm)
   Ammonium [periplasm] <-> Ammonium [cytosol]
   Genes: none (spontaneous)

13. NO transport (diffusion)
   Nitric oxide [periplasm] <-> Nitric oxide [cytosol]
   Genes: none (spontaneous)

14. Phosphate reversible transport via symport (periplasm)
   H+ [periplasm] + Phosphate [periplasm] <-> H+ [cytosol] + Phosphate [cytosol]
   Genes: EEB23308_1

15. Salmochelin S4 Fe III transport via ABC system periplasm
   ATP [cytosol] + H2O [cytosol] + Salmochelin-S4-Fe-III [periplasm] -> ADP [cytosol] + H+ [cytosol] + Phosphate [cytosol] + Salmochelin-S4-Fe-III [cytosol]

16. Salmochelin S4 Fe III reduction Fe III unloading
   Reduced FMN + 2 Salmochelin-S4-Fe-III -> 2 Fe2+ + FMN + 2 H+ + 2 Salmochelin-S4  (cytosol)

17. Salmochelin S4 transport secretion periplasm
   H+ [periplasm] + Salmochelin-S4 [periplasm] -> H+ [cytosol] + Salmochelin-S4 [extracellular space]

18. Sulfate transport in via proton symport (periplasm to cytoplasm)
   H+ [periplasm] + Sulfate [periplasm] -> H+ [cytosol] + Sulfate [cytosol]

19. Zinc (Zn+2) ABC transporter, efflux (periplasm), EC 3.6.3.5
   ATP [cytosol] + H2O [cytosol] + Zinc [cytosol] -> ADP [cytosol] + H+ [cytosol] + Phosphate [cytosol] + Zinc [periplasm]
   Genes: EEB23483_1

20. Potassium transport in via proton symport (periplasm)
   H+ [periplasm] + Potassium [periplasm] -> H+ [cytosol] + Potassium [cytosol]
   Genes: EEB24271_1 or (EEB24271_1 and EEB26124_1)

21. Potassium transport out via proton antiport (periplasm)
   Potassium [cytosol] + H+ [periplasm] -> H+ [cytosol] + Potassium [periplasm]
   Genes: EEB26156_1